Path2Models BMID000000141693: Folate biosynthesis
Organism: Bifidobacterium longum subsp. infantis (strain ATCC 15697 / DSM 20088 / JCM 1222 / NCTC 11817 / S12)
20 reactions and 9 genes.
The model assigns no subsystems; reactions are grouped by the KEGG pathway of their KEGG reaction, so a group may be only a fragment of its pathway. Arrows are two-way because the pipeline did not curate directions.

reaction | equation | compartment | EC | gene rule | PMID
dihydrofolate:NAD+ oxidoreductase | H(+) + NADH(2-) + folate <=> dihydrofolate(2-) + NAD(+) | intracellular | 1.5.1.3 | Blon_2141 | -
5,6,7,8-tetrahydrofolate:NAD+ oxidoreductase | H(+) + NADH(2-) + dihydrofolate(2-) <=> (6S)-5,6,7,8-tetrahydrofolate + NAD(+) | intracellular | 1.5.1.3 | Blon_2141 | -
5,6,7,8-tetrahydrofolate:NAD+ oxidoreductase | 2 H(+) + 2 NADH(2-) + folate <=> (6S)-5,6,7,8-tetrahydrofolate + 2 NAD(+) | intracellular | 1.5.1.3 | Blon_2141 | -
5,6,7,8-tetrahydrofolate:NADP+ oxidoreductase | H(+) + dihydrofolate(2-) + NADPH <=> NADP(+) + (6S)-5,6,7,8-tetrahydrofolate | intracellular | 1.5.1.3 | Blon_2141 | -
dihydrofolate:NADP+ oxidoreductase | H(+) + NADPH + folate <=> dihydrofolate(2-) + NADP(+) | intracellular | 1.5.1.3 | Blon_2141 | -
7,8-dihydropteroate:L-glutamate ligase (ADP-forming) | H(+) + dihydrofolate(2-) + ADP + phosphate <=> ATP + L-glutamate + 7,8-dihydropteroate | intracellular | 6.3.2.12, 6.3.2.17 | Blon_0890 | -
2-amino-4-hydroxy-6-hydroxymethyl-7,8-dihydropteridine-diphosphate:4-aminobenzoate 2-amino-4-hydroxydihydropteridine-6-methenyltransferase | 2-Amino-4-hydroxy-6-hydroxymethyl-7,8-dihydropteridine diphosphate + 4-aminobenzoate <=> diphosphate(3-) + 7,8-dihydropteroate | intracellular | 2.5.1.15 | Blon_0551 | -
2-amino-4-hydroxy-6-hydroxymethyl-7,8-dihydropteridine:4-aminobenzoate 2-amino-4-hydroxydihydropteridine-6-methenyltransferase | H2O + 7,8-dihydropteroate <=> 4-aminobenzoate + 2-amino-6-(hydroxymethyl)-7,8-dihydropteridin-4-ol | intracellular | 2.5.1.15 | Blon_0551 | -
ATP:2-amino-4-hydroxy-6-hydroxymethyl-7,8-dihydropteridine 6'-pyrophosphotransferase | H(+) + 2-Amino-4-hydroxy-6-hydroxymethyl-7,8-dihydropteridine diphosphate + AMP <=> ATP + 2-amino-6-(hydroxymethyl)-7,8-dihydropteridin-4-ol | intracellular | 2.7.6.3 | Blon_0552 | -
2-amino-4-hydroxy-6-(D-erythro-1,2,3-trihydroxypropyl)-7,8-dihydropteridine glycolaldehyde-lyase | 7,8-dihydroneopterin <=> glycolaldehyde + 2-amino-6-(hydroxymethyl)-7,8-dihydropteridin-4-ol | intracellular | 4.1.2.25 | Blon_0552 | -
chorismate:L-glutamine aminotransferase | chorismate(2-) + L-glutamine zwitterion <=> 4-amino-4-deoxychorismate(1-) + L-glutamate | intracellular | 2.6.1.85 | Blon_0076 or Blon_0385 | -
Tetrahydrofolyl-[Glu](n):L-glutamate gamma-ligase (ADP-forming) | Tetrahydrofolyl-[Glu](n) + ATP + L-glutamate <=> Tetrahydrofolyl-[Glu](n) + ADP + phosphate | intracellular | 6.3.2.17 | Blon_0890 | -
Tetrahydrofolate:L-glutamate gamma-ligase (ADP-forming) | ATP + (6S)-5,6,7,8-tetrahydrofolate + L-glutamate <=> a tetrahydrofolate-glutamate + ADP + phosphate | intracellular | 6.3.2.17 | Blon_0890 | -
5,6,7,8-tetrahydrofolate:NADP+ oxidoreductase | 2 H(+) + 2 NADPH + folate <=> 2 NADP(+) + (6S)-5,6,7,8-tetrahydrofolate | intracellular | 1.5.1.3 | Blon_2141 | -
2-Amino-4-hydroxy-6-(erythro-1,2,3-trihydroxypropyl) dihydropteridine triphosphate hydrolase | H(+) + H2O + 7,8-dihydroneopterin 3'-triphosphate(4-) <=> 2,5-Diamino-6-(5'-triphosphoryl-3',4'-trihydroxy-2'-oxopentyl)- amino-4-oxopyrimidine | intracellular | 3.5.4.16 | Blon_0550 | -
2,5-Diaminopyrimidine nucleoside triphosphate mutase | H(+) + triaminopyrimidine triphosphate <=> 2,5-Diamino-6-(5'-triphosphoryl-3',4'-trihydroxy-2'-oxopentyl)- amino-4-oxopyrimidine | intracellular | 3.5.4.16 | Blon_0550 | -
GTP 8,9-hydrolase | H(+) + H2O + GTP <=> Formamidopyrimidine nucleoside triphosphate | intracellular | 3.5.4.16 | Blon_0550 | -
formamidopyrimidine nucleoside triphosphate amidohydrolase | H2O + Formamidopyrimidine nucleoside triphosphate <=> 2 H(+) + formate + triaminopyrimidine triphosphate | intracellular | 3.5.4.16 | Blon_0550 | -
2-Amino-4-hydroxy-6-(erythro-1,2,3-trihydroxypropyl) dihydropteridine triphosphate phosphohydrolase (alkaline optimum) | 3 H2O + 7,8-dihydroneopterin 3'-triphosphate(4-) <=> 2 H(+) + 3 phosphate + 7,8-dihydroneopterin | intracellular | 3.1.3.1 | Blon_0140 | -
7-carboxy-7-carbaguanine:ammonia ligase (ADP-forming) | H(+) + H2O + 7-cyano-7-deazaguanine + ADP + phosphate <=> NH4(+) + ATP + 7-carboxy-7-deazaguanine | intracellular | 6.3.4.20 | Blon_1859 | -